AGORA2 Citrobacter sp L17: Peptide metabolism
Organism: Citrobacter sp L17
18 reactions and 9 genes.

1. Hydrolysis of L-alanyl-L-aspartate (ALAASP1c), EC 3.4.11.23
   L-alanyl-L-aspartate + H2O <=> L-alanine + L-aspartate  (cytosol)
   Genes: B397_RS19835 or B397_RS02285 or B397_RS08490 or B397_RS22310 or B397_RS10880 or B397_RS21905 or B397_RS09095 or (B397_RS21905 or B397_RS08910 or B397_RS03255)

2. Hydrolysis of L-alanyl-L-glutamine (ALAGLN1c), EC 3.4.11.23
   L-alanyl-L-glutamine + H2O <=> L-alanine + L-glutamine  (cytosol)
   Genes: B397_RS19835 or B397_RS02285 or B397_RS08490 or B397_RS22310 or B397_RS10880 or B397_RS21905 or B397_RS09095 or (B397_RS21905 or B397_RS03255 or B397_RS08910)

3. Hydrolysis of L-alanyl-L-glutamate (ALAGLU1c), EC 3.4.11.23
   L-alanyl-L-glutamate + H2O <=> L-alanine + L-glutamate  (cytosol)
   Genes: B397_RS19835 or B397_RS02285 or B397_RS08490 or B397_RS22310 or B397_RS10880 or B397_RS21905 or B397_RS09095 or (B397_RS08910 or B397_RS03255 or B397_RS21905)

4. Hydrolysis of L-alanylglycine (ALAGLY1c), EC 3.4.11.23
   L-alanylglycine + H2O <=> L-alanine + Glycine  (cytosol)
   Genes: B397_RS19835 or B397_RS02285 or B397_RS08490 or B397_RS22310 or B397_RS10880 or B397_RS21905 or B397_RS09095 or (B397_RS03255 or B397_RS08910 or B397_RS21905)

5. Hydrolysis of L-alanyl-L-histidine (ALAHIS1c), EC 3.4.11.23
   L-alanyl-L-histidine + H2O <=> L-alanine + L-histidine  (cytosol)
   Genes: B397_RS19835 or B397_RS02285 or B397_RS08490 or B397_RS22310 or B397_RS10880 or B397_RS21905 or B397_RS09095 or (B397_RS08910 or B397_RS03255 or B397_RS21905)

6. Hydrolysis of L-alanyl-L-leucine (ALALEU1c), EC 3.4.11.23
   L-alanyl-L-leucine + H2O <=> L-alanine + L-leucine  (cytosol)
   Genes: B397_RS19835 or B397_RS02285 or B397_RS08490 or B397_RS22310 or B397_RS10880 or B397_RS21905 or B397_RS09095 or (B397_RS03255 or B397_RS08910 or B397_RS21905)

7. Hydrolysis of L-alanyl-L-threonine (ALATHR1c), EC 3.4.11.23
   L-alanyl-L-threonine + H2O <=> L-alanine + L-threonine  (cytosol)
   Genes: B397_RS19835 or B397_RS02285 or B397_RS08490 or B397_RS22310 or B397_RS10880 or B397_RS21905 or B397_RS09095 or (B397_RS08910 or B397_RS03255 or B397_RS21905)

8. Hydrolysis of L-methionyl-L-alanine (METALA1c), EC 3.4.11.23
   H2O + L-methionyl-L-alanine <=> L-alanine + L-methionine  (cytosol)
   Genes: B397_RS19835 or B397_RS02285 or B397_RS08490 or B397_RS22310 or B397_RS10880 or B397_RS21905 or B397_RS09095 or (B397_RS08910 or B397_RS03255 or B397_RS21905)

9. Hydrolysis of Glycyl-L-methionine (GLYMET1c), EC 3.4.11.23
   Glycyl-L-methionine + H2O <=> Glycine + L-methionine  (cytosol)
   Genes: B397_RS19835 or B397_RS02285 or B397_RS08490 or B397_RS22310 or B397_RS10880 or B397_RS21905 or B397_RS09095 or (B397_RS21905 or B397_RS08910 or B397_RS03255)

10. Hydrolysis of Glycyl-L-asparagine (GLYASN1c), EC 3.4.11.23
   Glycyl-L-asparagine + H2O <=> L-asparagine + Glycine  (cytosol)
   Genes: B397_RS19835 or B397_RS02285 or B397_RS08490 or B397_RS22310 or B397_RS10880 or B397_RS21905 or B397_RS09095 or (B397_RS03255 or B397_RS08910 or B397_RS21905)

11. Hydrolysis of Glycyl-L-aspartate (GLYASP1c), EC 3.4.11.23
   Glycyl-L-aspartate + H2O <=> L-aspartate + Glycine  (cytosol)
   Genes: B397_RS19835 or B397_RS02285 or B397_RS08490 or B397_RS22310 or B397_RS10880 or B397_RS21905 or B397_RS09095 or (B397_RS21905 or B397_RS03255 or B397_RS08910)

12. Hydrolysis of Glycyl-L-glutamine (GLYGLN1c), EC 3.4.11.23
   Glycyl-L-glutamine + H2O <=> L-glutamine + Glycine  (cytosol)
   Genes: B397_RS19835 or B397_RS02285 or B397_RS08490 or B397_RS22310 or B397_RS10880 or B397_RS21905 or B397_RS09095 or (B397_RS21905 or B397_RS03255 or B397_RS08910)

13. Hydrolysis of Glycyl-L-glutamate (GLYGLU1c), EC 3.4.11.23
   Glycyl-L-glutamate + H2O <=> L-glutamate + Glycine  (cytosol)
   Genes: B397_RS19835 or B397_RS02285 or B397_RS08490 or B397_RS22310 or B397_RS10880 or B397_RS21905 or B397_RS09095 or (B397_RS03255 or B397_RS08910 or B397_RS21905)

14. Hydrolysis of Glycylleucine (GLYLEUHYDROc), EC 3.4.11.2
   Glycylleucine + H2O <=> Glycine + L-leucine  (cytosol)
   Genes: B397_RS19835 or B397_RS02285 or B397_RS08490 or B397_RS22310 or B397_RS10880 or B397_RS21905 or B397_RS09095 or (B397_RS08910 or B397_RS03255 or B397_RS21905)

15. Hydrolysis of Glycylphenylalanine (GLYPHEHYc), EC 3.4.11.2
   Glycylphenylalanine + H2O <=> Glycine + L-phenylalanine  (cytosol)
   Genes: B397_RS19835 or B397_RS02285 or B397_RS08490 or B397_RS22310 or B397_RS10880 or B397_RS21905 or B397_RS09095 or (B397_RS21905 or B397_RS03255 or B397_RS08910)

16. Hydrolysis of Prolylglycine (GLYPROPRO1c), EC 3.4.13.18
   Glycylproline + H2O <=> Glycine + L-proline  (cytosol)
   Genes: B397_RS19835 or B397_RS02285 or B397_RS08490 or B397_RS22310 or B397_RS10880 or B397_RS21905 or B397_RS09095 or (B397_RS21905 or B397_RS03255 or B397_RS08910)

17. Hydrolysis of Glycyl-L-tyrosine (GLYTYR1c), EC 3.4.11.23
   Glycyl-L-tyrosine + H2O <=> Glycine + L-tyrosine  (cytosol)
   Genes: B397_RS19835 or B397_RS02285 or B397_RS08490 or B397_RS22310 or B397_RS10880 or B397_RS21905 or B397_RS09095 or (B397_RS21905 or B397_RS08910 or B397_RS03255)

18. Gly-Cys aminopeptidase (AMPTASEGC)
   Gly-Cys + H2O => L-cysteine + Glycine  (cytosol)
   Genes: B397_RS19835 or B397_RS02285 or B397_RS08490 or B397_RS22310 or B397_RS10880 or B397_RS21905 or B397_RS09095 or (B397_RS21905 or B397_RS08910 or B397_RS03255)